One subsystem of Lactobacillus reuteri strain 484_39 (Tjmoutinho/Lactobacillus), a genome-scale metabolic model of Limosilactobacillus reuteri: 14 reactions and 16 genes.
The model file names no subsystems; reactions are grouped by the subsystem or pathway that their identifiers have in BiGG, VMH, KEGG or MetaCyc, so a group may be only a fragment of its pathway.

1. ATP:L-aspartate 4-phosphotransferase, EC 2.7.2.4
   ATP + L-Aspartate <-> ADP + 4-Phospho-L-aspartate  (cytosol)
   Genes: 1598_._178_._peg_._1088

2. L-Aspartate-4-semialdehyde:NADP+ oxidoreductase (phosphorylating), EC 1.2.1.11
   NADPH + H+ + 4-Phospho-L-aspartate -> NADP + Phosphate + L-Aspartate4-semialdehyde  (cytosol)
   Genes: 1598_._178_._peg_._1081 or 1598_._178_._peg_._1081

3. L-Homoserine:NAD+ oxidoreductase, EC 1.1.1.3
   NAD + L-Homoserine <-> NADH + H+ + L-Aspartate4-semialdehyde  (cytosol)
   Genes: 1598_._178_._peg_._1223 or 1598_._178_._peg_._1223

4. L-Homoserine:NADP+ oxidoreductase, EC 1.1.1.3
   NADP + L-Homoserine <-> NADPH + H+ + L-Aspartate4-semialdehyde  (cytosol)
   Genes: 1598_._178_._peg_._1223 or 1598_._178_._peg_._1223

5. ATP:(R)-glycerate 3-phosphotransferase, EC 2.7.1.31
   ATP + Glycerate <-> ADP + H+ + 3-Phosphoglycerate  (cytosol)
   Genes: 1598_._178_._peg_._1080

6. ATP:L-homoserine O-phosphotransferase, EC 2.7.1.39
   ATP + L-Homoserine <-> ADP + H+ + O-Phospho-L-homoserine  (cytosol)
   Genes: 1598_._178_._peg_._1224

7. O-phospho-L-homoserine phosphate-lyase (adding water;L-threonine-forming), EC 4.2.3.1, 4.2.99.2
   H2O + O-Phospho-L-homoserine -> Phosphate + L-Threonine  (cytosol)
   Genes: 1598_._178_._peg_._1222

8. rxn12191, EC 1.1.1.-, 1.1.1.1
   NADP + Choline <-> NADPH + H+ + Betaine aldehyde  (cytosol)
   Genes: 1598_._178_._peg_._1255 or 1598_._178_._peg_._1543 or 1598_._178_._peg_._2112 or 1598_._178_._peg_._216

9. choline dehydrogenase, EC 1.1.1.1
   NAD + Choline <-> NADH + H+ + Betaine aldehyde  (cytosol)
   Genes: 1598_._178_._peg_._1255 or 1598_._178_._peg_._1543 or 1598_._178_._peg_._2112 or 1598_._178_._peg_._216

10. L-cystathionine cysteine-lyase (deaminating; 2-oxobutanoate-forming), EC 4.4.1.1
   H2O + Cystathionine -> NH3 + L-Cysteine + 2-Oxobutyrate  (cytosol)
   Genes: 1598_._178_._peg_._2308

11. L-serine hydro-lyase (adding hydrogen sulfide, L-cysteine-forming), EC 4.2.1.22
   L-Serine + H+ + H2S <-> H2O + L-Cysteine  (cytosol)
   Genes: 1598_._178_._peg_._784

12. L-serine ammonia-lyase, EC 4.2.1.13, 4.3.1.17, 4.3.1.19
   L-Serine -> NH3 + Pyruvate  (cytosol)
   Genes: 1598_._178_._peg_._1491 and 1598_._178_._peg_._1492

13. 5,10-Methylenetetrahydrofolate:glycine hydroxymethyltransferase, EC 2.1.2.1
   H2O + Glycine + 5-10-Methylenetetrahydrofolate <-> L-Serine + Tetrahydrofolate  (cytosol)
   Genes: 1598_._178_._peg_._2364

14. S-aminomethyldihydrolipoylprotein:(6S)-tetrahydrofolate aminomethyltransferase (ammonia-forming), EC 2.1.2.10
   Tetrahydrofolate + S-Aminomethyldihydrolipoylprotein -> NH3 + 5-10-Methylenetetrahydrofolate + Dihydrolipolprotein  (cytosol)
   Genes: 1598_._178_._peg_._1236

Subsystem: Glycine, serine and threonine metabolism